One subsystem of Path2Models BMID000000141044, a genome-scale metabolic model of Acetobacter pasteurianus (strain NBRC 3283 / LMG 1513 / CCTM 1153): 9 reactions and 45 genes.
The model assigns no subsystems; reactions are grouped by the KEGG pathway of their KEGG reaction, so a group may be only a fragment of its pathway. Arrows are two-way because the pipeline did not curate directions.

1. L-Phenylalanine:2-oxoglutarate aminotransferase, EC 2.6.1.1, 2.6.1.24, 2.6.1.42, 2.6.1.5, 2.6.1.57, 2.6.1.58, 2.6.1.60, 2.6.1.7, 2.6.1.9
   2-oxoglutarate + L-phenylalanine <=> keto-phenylpyruvate + L-glutamate  (intracellular)
   Genes: APA01_23090 or APA01_19530 or APA01_19540 or APA01_20750 or MetaCyc_GI0T_443_MONOMER or MetaCyc_GI0T_1551_MONOMER or MetaCyc_GI0T_1955_MONOMER or MetaCyc_GI0T_1956_MONOMER or MetaCyc_GI0T_2077_MONOMER
   KEGG R00694

2. D-phenylalanine:acceptor oxidoreductase (deaminating), EC 1.4.99.1
   H2O + D-phenylalanine zwitterion + an oxidized electron acceptor <=> NH4(+) + keto-phenylpyruvate + AH2  (intracellular)
   Genes: APA01_06230 or APA01_24980
   KEGG R01374

3. L-phenylalanine:NAD+ oxidoreductase (deaminating), EC 1.4.1.20, 1.4.1.9
   H2O + NAD(+) + L-phenylalanine <=> H(+) + NADH(2-) + NH4(+) + keto-phenylpyruvate  (intracellular)
   Genes: APA01_19530 or APA01_19540 or APA01_20750 or APA01_23090
   KEGG R00688

4. Phenylacetaldehyde:NAD+ oxidoreductase, EC 1.2.1.39, 1.2.1.5
   H2O + phenylacetaldehyde + NAD(+) <=> 2 H(+) + NADH(2-) + phenylacetate  (intracellular)
   Genes: APA01_22090
   KEGG R02536

5. Phenylethylalcohol:NAD+ oxidoreductase, EC 1.1.1.1, 1.1.1.90
   H(+) + NADH(2-) + phenylacetaldehyde <=> 2-phenylethanol + NAD(+)  (intracellular)
   Genes: MetaCyc_GI0T_2896_MONOMER or MetaCyc_GI0T_2743_MONOMER or MetaCyc_GI0T_25_MONOMER or MetaCyc_GI0T_86_MONOMER or MetaCyc_GI0T_87_MONOMER or MetaCyc_GI0T_325_MONOMER or MetaCyc_GI0T_465_MONOMER or MetaCyc_GI0T_707_MONOMER or MetaCyc_GI0T_859_MONOMER or MetaCyc_GI0T_1272_MONOMER or MetaCyc_GI0T_1392_MONOMER or MetaCyc_GI0T_1564_MONOMER or MetaCyc_GI0T_2214_MONOMER or MetaCyc_GI0T_2326_MONOMER or MetaCyc_GI0T_2488_MONOMER
   KEGG R02611

6. acetaldehyde:NAD+ oxidoreductase (CoA-acetylating), EC 1.2.1.10
   H(+) + NADH(2-) + acetyl-CoA(4-) <=> CoA + acetaldehyde + NAD(+)  (intracellular)
   Genes: MetaCyc_GI0T_2899_MONOMER or MetaCyc_GI0T_2744_MONOMER or MetaCyc_GI0T_24_MONOMER or MetaCyc_GI0T_464_MONOMER or MetaCyc_GI0T_466_MONOMER or MetaCyc_GI0T_467_MONOMER or MetaCyc_GI0T_581_MONOMER or MetaCyc_GI0T_815_MONOMER or MetaCyc_GI0T_1028_MONOMER or MetaCyc_GI0T_1029_MONOMER or MetaCyc_GI0T_1030_MONOMER or MetaCyc_GI0T_1317_MONOMER or MetaCyc_GI0T_1394_MONOMER or MetaCyc_GI0T_2045_MONOMER or MetaCyc_GI0T_2056_MONOMER or MetaCyc_GI0T_2213_MONOMER or MetaCyc_GI0T_2244_MONOMER or MetaCyc_GI0T_2381_MONOMER
   KEGG R00228

7. Aldehyde:NADP+ oxidoreductase, EC 1.2.1.39, 1.2.1.5
   H2O + phenylacetaldehyde + NADP(+) <=> H(+) + H(+) + phenylacetate + NADPH  (intracellular)
   Genes: APA01_22090
   KEGG R02537

8. L-Phenylalanine:oxygen oxidoreductase (deaminating), EC 1.4.3.2
   H2O + dioxygen + L-phenylalanine <=> NH4(+) + keto-phenylpyruvate + hydrogen peroxide  (intracellular)
   Genes: APA01_19530 or APA01_19540 or APA01_20750 or APA01_23090
   KEGG R00689

9. L-phenylalanine:pyruvate aminotransferase, EC 2.6.1.58
   pyruvate + L-phenylalanine <=> keto-phenylpyruvate + L-alanine zwitterion  (intracellular)
   Genes: APA01_19530 or APA01_19540 or APA01_20750 or APA01_23090
   KEGG R00692

Genes: APA01_23090, APA01_19530, APA01_19540, APA01_20750, MetaCyc_GI0T_443_MONOMER, MetaCyc_GI0T_1551_MONOMER, MetaCyc_GI0T_1955_MONOMER, MetaCyc_GI0T_1956_MONOMER, MetaCyc_GI0T_2077_MONOMER, APA01_06230, APA01_24980, APA01_22090, MetaCyc_GI0T_2896_MONOMER, MetaCyc_GI0T_2743_MONOMER, MetaCyc_GI0T_25_MONOMER, MetaCyc_GI0T_86_MONOMER, MetaCyc_GI0T_87_MONOMER, MetaCyc_GI0T_325_MONOMER, MetaCyc_GI0T_465_MONOMER, MetaCyc_GI0T_707_MONOMER, MetaCyc_GI0T_859_MONOMER, MetaCyc_GI0T_1272_MONOMER, MetaCyc_GI0T_1392_MONOMER, MetaCyc_GI0T_1564_MONOMER, MetaCyc_GI0T_2214_MONOMER, MetaCyc_GI0T_2326_MONOMER, MetaCyc_GI0T_2488_MONOMER, MetaCyc_GI0T_2899_MONOMER, MetaCyc_GI0T_2744_MONOMER, MetaCyc_GI0T_24_MONOMER, MetaCyc_GI0T_464_MONOMER, MetaCyc_GI0T_466_MONOMER, MetaCyc_GI0T_467_MONOMER, MetaCyc_GI0T_581_MONOMER, MetaCyc_GI0T_815_MONOMER, MetaCyc_GI0T_1028_MONOMER, MetaCyc_GI0T_1029_MONOMER, MetaCyc_GI0T_1030_MONOMER, MetaCyc_GI0T_1317_MONOMER, MetaCyc_GI0T_1394_MONOMER, MetaCyc_GI0T_2045_MONOMER, MetaCyc_GI0T_2056_MONOMER, MetaCyc_GI0T_2213_MONOMER, MetaCyc_GI0T_2244_MONOMER, MetaCyc_GI0T_2381_MONOMER

Subsystem: Phenylalanine metabolism